Reactions with no subsystem in Ligilactobacillus agilis (part 1 of 2)
Subsystem of Lactobacillus agilis strain UMNLA5 (Tjmoutinho/Lactobacillus), a genome-scale metabolic model of Ligilactobacillus agilis. It holds 273 reactions and 207 genes.

reaction | equation | compartment | EC | gene rule | PMID
rxn00390_c: N-Acyl-L-aspartate amidohydrolase | H2O + N-Acyl-L-aspartate ⇌ L-Aspartate + Carboxylic acid | cytosol | 3.5.1.15 | 1601_._16_._peg_._2004 | -
rxn12637_c: aminopeptidase | H2O + gly-asp-L ⇌ Glycine + L-Aspartate | cytosol | 3.4.13.18 | 1601_._16_._peg_._1938 or 1601_._16_._peg_._1572 | -
rxn12846_c: Gly-Phe aminopeptidase | H2O + Gly-Phe ⇌ Glycine + L-Phenylalanine | cytosol | 3.4.11.2 | 1601_._16_._peg_._1938 or 1601_._16_._peg_._1572 | -
rxn12641_c: aminopeptidase | H2O + L-alanylglycine ⇌ Glycine + L-Alanine | cytosol | 3.4.13.18 | 1601_._16_._peg_._1938 or 1601_._16_._peg_._1572 | -
rxn12847_c: Gly-Try aminopeptidase | H2O + Gly-Tyr ⇌ Glycine + L-Tyrosine | cytosol | 3.4.11.2 | 1601_._16_._peg_._1938 or 1601_._16_._peg_._1572 | -
rxn12646_c: aminopeptidase | H2O + Gly-Gln ⇌ Glycine + L-Glutamine | cytosol | 3.4.13.18 | 1601_._16_._peg_._1938 or 1601_._16_._peg_._1572 | -
rxn12844_c: Gly-Cys aminopeptidase | H2O + Gly-Cys ⇌ Glycine + L-Cysteine | cytosol | 3.4.11.2 | 1601_._16_._peg_._1938 or 1601_._16_._peg_._1572 | -
rxn12634_c: methionyl aminopeptidase | H2O + gly-glu-L ⇌ L-Glutamate + Glycine | cytosol | - | 1601_._16_._peg_._1938 or 1601_._16_._peg_._1572 | -
rxn01210_c: 10-Formyltetrahydrofolate:L-glutamate ligase (ADP-forming) | ATP + L-Glutamate + 10-Formyltetrahydrofolate → ADP + Phosphate + H+ + 10-Formyl-THF-L-glutamate | cytosol | 6.3.2.12, 6.3.2.17 | 1601_._16_._peg_._1071 and 1601_._16_._peg_._1071 | -
rxn12640_c: methionyl aminopeptidase | H2O + ala-L-glu-L ⇌ L-Glutamate + L-Alanine | cytosol | - | 1601_._16_._peg_._1938 or 1601_._16_._peg_._1572 | -
rxn02339_c: 4-Hydroxy-L-glutamate:2-oxoglutarate aminotransferase | 2-Oxoglutarate + 4-Hydroxy-L-glutamate ⇌ L-Glutamate + 4-Hydroxy-2-oxoglutarate | cytosol | 2.6.1.23 | 1601_._16_._peg_._120 or 1601_._16_._peg_._1339 or 1601_._16_._peg_._1824 or 1601_._16_._peg_._619 or 1601_._16_._peg_._625 | -
rxn00181_c: ATP:L-glutamate 1-phosphotransferase | ATP + L-Glutamate + H+ ⇌ ADP + L-Glutamyl 1-phosphate | cytosol | 2.7.2.13 | 1601_._16_._peg_._895 | -
bio1: GramPositiveBiomass auto biomass | 41.2914 ATP + 0.00793966 NAD + 0.00793966 NADP + 0.00793966 CoA + 0.00793966 FAD + 0.00793966 Pyridoxal phosphate + 0.00793966 S-Adenosyl-L-methionine + 0.261005 L-Glutamate + 0.00793966 Heme + 0.00793966 Mn2+ + 0.409331 Glycine + 0.00793966 Zn2+ + 0.267561 L-Alanine + 0.0424026 GTP + 0.323695 L-Lysine + 0.148326 L-Aspartate + 0.00793966 GSH + 0.00793966 Sulfate + 0.193398 L-Arginine + 0.0261242 CTP + 0.261005 L-Glutamine + 0.216753 L-Serine + 0.00793966 TPP + 0.00793966 Cu2+ + 0.113498 L-Methionine + 0.0282247 UTP + 0.00793966 Ca2+ + 0.0544956 L-Tryptophan + 0.176189 L-Phenylalanine + 41.257 H+ + 0.11104 L-Tyrosine + 0.056954 L-Cysteine + 0.00793966 Tetrahydrofolate + 0.00793966 Cl- + 0.34746 L-Leucine + 0.0157626 dATP + 0.00793966 Putrescine + 0.0819482 L-Histidine + 0.161028 L-Proline + 0.148326 L-Asparagine + 0.00793966 Co2+ + 0.307716 L-Valine + 0.186842 L-Threonine + 0.00793966 Calomide + 0.00793966 10-Formyltetrahydrofolate + 0.00793966 K+ + 0.00793966 Riboflavin + 0.0111131 dGTP + 0.00793966 Mg + 0.00793966 Spermidine + 0.270429 L-Isoleucine + 0.00793966 5-Methyltetrahydrofolate + 0.0111131 dCTP + 0.0157626 TTP + 0.00793966 Siroheme + 0.00180606 Bactoprenyl diphosphate + 0.00793966 Fe2+ + 0.00793966 fe3 + 0.00180606 tcam + 0.00793966 ACP + 0.00793966 2-Demethylmenaquinone 8 + 0.00793966 Menaquinone 8 + 0.00858713 phosphatidylethanolamine dioctadecanoyl + 0.00858713 Phosphatidylglycerol dioctadecanoyl + 0.00793966 Ubiquinone-8 + 0.00180606 Peptidoglycan polymer (n subunits) + 0.00180606 glycerol teichoic acid (n=45), linked, unsubstituted + 0.00180606 glycerol teichoic acid (n=45), linked, D-ala substituted + 0.00180606 glycerol teichoic acid (n=45), linked, glucose substituted + 0.00858713 Diisoheptadecanoylphosphatidylethanolamine + 0.00858713 Dianteisoheptadecanoylphosphatidylethanolamine + 0.00858713 Diisoheptadecanoylphosphatidylglycerol + 0.00858713 Dianteisoheptadecanoylphosphatidylglycerol + 0.00180606 Stearoyllipoteichoic acid (n=24), linked, unsubstituted + 0.00180606 Isoheptadecanoyllipoteichoic acid (n=24), linked, unsubstituted + 0.00180606 Anteisoheptadecanoyllipoteichoic acid (n=24), linked, unsubstituted + 0.00180606 Stearoyllipoteichoic acid (n=24), linked, glucose substituted + 0.00180606 Isoheptadecanoyllipoteichoic acid (n=24), linked, glucose substituted + 0.00180606 Anteisoheptadecanoyllipoteichoic acid (n=24), linked, glucose substituted + 0.00180606 Stearoyllipoteichoic acid (n=24), linked, N-acetyl-D-glucosamine + 0.00180606 Isoheptadecanoyllipoteichoic acid (n=24), linked, N-acetyl-D-glucosamine + 0.00180606 Anteisoheptadecanoyllipoteichoic acid (n=24), linked, N-acetyl-D-glucosamine + 0.00180606 Stearoyllipoteichoic acid (n=24), linked, D-alanine substituted + 0.00180606 Isoheptadecanoyllipoteichoic acid (n=24), linked, D-alanine substituted + 0.00180606 Anteisoheptadecanoyllipoteichoic acid (n=24), linked, D-alanine substituted + 0.00858713 Stearoylcardiolipin (B. subtilis) + 0.00858713 Isoheptadecanoylcardiolipin (B. subtilis) + 0.00858713 Anteisoheptadecanoylcardiolipin (B. subtilis) + Protein biosynthesis + DNA replication + RNA transcription → 45.354 H2O + 41.257 ADP + 41.2491 Phosphate + 0.184898 PPi + 0.00793966 Dimethylbenzimidazole + 0.00793966 Cobinamide + Biomass + 0.00793966 apo-ACP + 0.00722423 Peptidoglycan polymer (n-1 subunits) | cytosol | - | - | -
rxn10199_c: Peptidoglycan subunit synthesis | Undecaprenyl-diphospho-N-acetylmuramoyl--N-acetylglucosamine-L-ala-D-glu-meso-2-6-diaminopimeloyl-D-ala-D-ala + Peptidoglycan polymer (n-1 subunits) ⇌ Bactoprenyl diphosphate + Peptidoglycan polymer (n subunits) | cytosol | - | 1601_._16_._peg_._1831 or 1601_._16_._peg_._2022 or 1601_._16_._peg_._2062 or 1601_._16_._peg_._989 | -
rxn10196_c: Teichoic acid (D-alanine substituted) export | Prenol-45n teichoic acid-alanine substituted + Peptidoglycan polymer (n-1 subunits) → H+ + Undecaprenylphosphate + glycerol teichoic acid (n=45), linked, D-ala substituted | cytosol | 3.6.3.40 | - | -
rxn10195_c: Teichoic acid (glucose substituted) export | Prenol-45n teichoic acid-glucose substituted + Peptidoglycan polymer (n-1 subunits) → H+ + Undecaprenylphosphate + glycerol teichoic acid (n=45), linked, glucose substituted | cytosol | 3.6.3.40 | - | -
rxn10194_c: Teichoic acid (unsubstituted) export | Prenol-45n teichoic acid + Peptidoglycan polymer (n-1 subunits) → H+ + Undecaprenylphosphate + glycerol teichoic acid (n=45), linked, unsubstituted | cytosol | 3.6.3.40 | - | -
rxn12644_c: methionyl aminopeptidase | H2O + ala-L-Thr-L ⇌ L-Alanine + L-Threonine | cytosol | - | 1601_._16_._peg_._1938 or 1601_._16_._peg_._1572 | -
rxn12639_c: aminopeptidase | H2O + Ala-Gln ⇌ L-Alanine + L-Glutamine | cytosol | 3.4.13.18 | 1601_._16_._peg_._1938 or 1601_._16_._peg_._1572 | -
rxn12633_c: aminopeptidase | H2O + ala-L-asp-L ⇌ L-Alanine + L-Aspartate | cytosol | 3.4.13.18 | 1601_._16_._peg_._1938 or 1601_._16_._peg_._1572 | -
rxn12642_c: aminopeptidase | H2O + Ala-His ⇌ L-Alanine + L-Histidine | cytosol | 3.4.13.18 | 1601_._16_._peg_._1938 or 1601_._16_._peg_._1572 | -
rxn12636_c: methionyl aminopeptidase | H2O + H+ + met-L-ala-L ⇌ L-Alanine + L-Methionine | cytosol | - | 1601_._16_._peg_._1938 or 1601_._16_._peg_._1572 | -
rxn12635_c: aminopeptidase | H2O + Gly-Met ⇌ Glycine + L-Methionine | cytosol | 3.4.13.18 | 1601_._16_._peg_._1938 or 1601_._16_._peg_._1572 | -
rxn12845_c: Gly-Leu aminopeptidase | H2O + Gly-Leu ⇌ Glycine + L-Leucine | cytosol | 3.4.11.2 | 1601_._16_._peg_._1938 or 1601_._16_._peg_._1572 | -
rxn03094_c: Glycodeoxycholate amidohydrolase | H2O + Glycodeoxycholate ⇌ Glycine + Deoxycholate | cytosol | 3.5.1.24 | 1601_._16_._peg_._1388 or 1601_._16_._peg_._351 | -
rxn12645_c: methionyl aminopeptidase | H2O + gly-asn-L ⇌ Glycine + L-Asparagine | cytosol | - | 1601_._16_._peg_._1938 or 1601_._16_._peg_._1572 | -
rxn03095_c: Taurodeoxycholate amidohydrolase | H2O + Taurodeoxycholate ⇌ Taurine + Deoxycholate | cytosol | 3.5.1.24 | 1601_._16_._peg_._1388 or 1601_._16_._peg_._351 | -
rxn00859_c: L-Histidinol:NAD+ oxidoreductase | H2O + 2 NAD + L-Histidinol ⇌ 2 NADH + 3 H+ + L-Histidine | cytosol | 1.1.1.23 | 1601_._16_._peg_._1879 | -
rxn09310_c: thiazole phosphate synthesis | ATP + L-Tyrosine + L-Cysteine + 1-deoxy-D-xylulose5-phosphate → H2O + CO2 + PPi + AMP + L-Alanine + 2 H+ + 4-Methyl-5--2-phosphoethyl-thiazole + 4-Hydroxy-benzylalcohol | cytosol | - | 1601_._16_._peg_._1033 | -
rxn06062_c: O-Acylcarnitine acylhydrolase | H2O + O-Acylcarnitine ⇌ Carboxylic acid + H+ + Carnitine | cytosol | 3.1.1.28 | 1601_._16_._peg_._2108 | -
rxn05824_c: Acyl-CoA hydrolase | H2O + Acyl-CoA ⇌ CoA + Carboxylic acid + 2 H+ | cytosol | 3.1.2.18, 3.1.2.19, 3.1.2.20 | 1601_._16_._peg_._726 | -
rxn07056_c: rxn07056 | H2O + Amide ⇌ NH3 + Carboxylic acid | cytosol | 3.5.1.1, 3.5.1.12, 3.5.1.19 | 1601_._16_._peg_._2025 or 1601_._16_._peg_._868 | -
rxn00973_c: citrate hydroxymutase | Citrate ⇌ Isocitrate | cytosol | 4.2.1.3 | 1601_._16_._peg_._1777 | -
rxn05457_c: [Acyl-carrier-protein] acetyltransferase | CoA + Myristoyl-ACP ⇌ Myristoyl-CoA + ACP | cytosol | - | 1601_._16_._peg_._582 | -
rxn05459_c: stearyl-ACP:[acyl-carrier-protein] transferase | CoA + H+ + Octodecanoyl-ACP ⇌ strcoa + ACP | cytosol | 2.3.1.3 | 1601_._16_._peg_._582 | -
rxn05453_c: 13-methyl-tetra-decanoyl-ACP:[acyl-carrier-protein] transferase | CoA + 2 H+ + 13-methyl-tetra-decanoyl-ACP ⇌ fa3coa + ACP | cytosol | 2.3.1.0 | 1601_._16_._peg_._582 | -
rxn05358_c: 2-methylbutanoyl-CoA:[acyl-carrier-protein] transferase | 2-Methylbutyryl-CoA + ACP ⇌ CoA + H+ + 2-methylbutyryl-ACP | cytosol | 2.3.1.0 | 1601_._16_._peg_._582 | -
rxn05359_c: 4-methyl-3-oxo-hexanoyl-ACP:malonyl-[acyl-carrier-protein] C-acyltransferase (decarboxylating) | Malonyl-acyl-carrierprotein- + 2-methylbutyryl-ACP → CO2 + ACP + 4-methyl-3-oxo-hexanoyl-ACP | cytosol | 2.3.1.0 | (1601_._16_._peg_._584 or 1601_._16_._peg_._693) and 1601_._16_._peg_._580 | -
rxn05408_c: 2-methylpropionyl-CoA:[acyl-carrier-protein] transferase | Isobutyryl-CoA + ACP ⇌ CoA + H+ + isobutyryl-ACP | cytosol | 2.3.1.0 | 1601_._16_._peg_._582 | -
rxn05409_c: 2-methylpropionyl-ACP:malonyl-[acyl-carrier-protein] C-acyltransferase (decarboxylating) | Malonyl-acyl-carrierprotein- + isobutyryl-ACP → CO2 + ACP + 4-methyl-3-oxo-pentanoyl-ACP | cytosol | 2.3.1.0 | (1601_._16_._peg_._584 or 1601_._16_._peg_._693) and 1601_._16_._peg_._580 | -
rxn05452_c: 14-methyl-hexa-decanoyl-ACP:[acyl-carrier-protein] transferase | CoA + 2 H+ + 14-methyl-hexa-decanoyl-ACP ⇌ fa12coa + ACP | cytosol | 2.3.1.0 | 1601_._16_._peg_._582 | -
rxn10206_c: anteisoheptadecanoyl-glycerol-3-phosphate O-acyltransferase | Glycerol-3-phosphate + fa12coa → CoA + 1-anteisoheptadecanoyl-sn-glycerol 3-phosphate | cytosol | 2.3.1.15 | - | -
rxn10215_c: anteisoheptadecanoyl-1-acylglycerol-3-phosphate O-acyltransferase | fa12coa + 1-anteisoheptadecanoyl-sn-glycerol 3-phosphate → CoA + H+ + 1,2-dianteisoheptadecanoyl-sn-glycerol 3-phosphate | cytosol | 2.3.1.51 | - | -
rxn10254_c: anteisoheptadecanoyl-Diacylglycerol kinase | ATP + 1,2-Dianteisoheptadecanoyl-sn-glycerol ⇌ ADP + 1,2-dianteisoheptadecanoyl-sn-glycerol 3-phosphate | cytosol | 2.7.1.107 | 1601_._16_._peg_._969 | -
rxn10221_c: anteisoheptadecanoyl-phosphatidate cytidylyltransferase | CTP + 1,2-dianteisoheptadecanoyl-sn-glycerol 3-phosphate ⇌ PPi + H+ + CDP-1,2-dianteisoheptadecanoylglycerol | cytosol | 2.7.7.41 | 1601_._16_._peg_._631 | -
rxn10260_c: anteisoheptadecanoyl-CDPdiacylglycerol:sn-glycerol-3-phosphate 3-phosphatidyltransferase | Glycerol-3-phosphate + CDP-1,2-dianteisoheptadecanoylglycerol ⇌ CMP + Dianteisoheptadecanoylphosphatidylglycerophosphate | cytosol | 2.7.8.5 | 1601_._16_._peg_._2097 | -
rxn10266_c: anteisoheptadecanoyl-Phosphatidylglycerophosphate phosphohydrolase | H2O + Dianteisoheptadecanoylphosphatidylglycerophosphate → Phosphate + H+ + Dianteisoheptadecanoylphosphatidylglycerol | cytosol | 3.1.3.27 | - | -
rxn10338_c: anteisoheptadecanoyl-cardiolipin synthase | 2 Dianteisoheptadecanoylphosphatidylglycerol → Glycerol + Anteisoheptadecanoylcardiolipin (B. subtilis) | cytosol | - | - | -
rxn10227_c: anteisoheptadecanoyl-CDPdiacylglycerol-serine O-phosphatidyltransferase | L-Serine + CDP-1,2-dianteisoheptadecanoylglycerol → CMP + 2 H+ + Dianteisoheptadecanoylphosphatidylserine | cytosol | 2.7.8.8 | - | -
rxn10233_c: anteisoheptadecanoyl-phosphatidylserine decarboxylase | 2 H+ + Dianteisoheptadecanoylphosphatidylserine → CO2 + Dianteisoheptadecanoylphosphatidylethanolamine | cytosol | 4.1.1.65 | - | -
rxn05451_c: 12-methyl-tetra-decanoyl-ACP:[acyl-carrier-protein] transferase | CoA + 2 H+ + 12-methyl-tetra-decanoyl-ACP ⇌ fa4coa + ACP | cytosol | 2.3.1.0 | 1601_._16_._peg_._582 | -
rxn05455_c: 12-methyl-tridecanoyl-ACP:[acyl-carrier-protein] transferase | CoA + 2 H+ + 12-methyl-tridecanoyl-ACP ⇌ fa1coa + ACP | cytosol | 2.3.1.0 | 1601_._16_._peg_._582 | -
rxn05454_c: 15-methyl-hexa-decanoyl-ACP:[acyl-carrier-protein] transferase | CoA + 2 H+ + 15-methyl-hexa-decanoyl-ACP ⇌ fa11coa + ACP | cytosol | 2.3.1.0 | 1601_._16_._peg_._582 | -
rxn10214_c: isoheptadecanoyl-1-acylglycerol-3-phosphate O-acyltransferase | fa11coa + 1-isoheptadecanoyl-sn-glycerol 3-phosphate → CoA + H+ + 1,2-diisoheptadecanoyl-sn-glycerol 3-phosphate | cytosol | 2.3.1.51 | - | -
rxn10253_c: isoheptadecanoyl-Diacylglycerol kinase | ATP + 1,2-Diisoheptadecanoyl-sn-glycerol ⇌ ADP + 1,2-diisoheptadecanoyl-sn-glycerol 3-phosphate | cytosol | 2.7.1.107 | 1601_._16_._peg_._969 | -
rxn10220_c: isoheptadecanoyl-phosphatidate cytidylyltransferase | CTP + 1,2-diisoheptadecanoyl-sn-glycerol 3-phosphate ⇌ PPi + H+ + CDP-1,2-diisoheptadecanoylglycerol | cytosol | 2.7.7.41 | 1601_._16_._peg_._631 | -
rxn10259_c: isoheptadecanoyl-CDPdiacylglycerol:sn-glycerol-3-phosphate 3-phosphatidyltransferase | Glycerol-3-phosphate + CDP-1,2-diisoheptadecanoylglycerol ⇌ CMP + Diisoheptadecanoylphosphatidylglycerophosphate | cytosol | 2.7.8.5 | 1601_._16_._peg_._2097 | -
rxn10265_c: isoheptadecanoyl-Phosphatidylglycerophosphate phosphohydrolase | H2O + Diisoheptadecanoylphosphatidylglycerophosphate → Phosphate + H+ + Diisoheptadecanoylphosphatidylglycerol | cytosol | 3.1.3.27 | - | -
rxn10337_c: isoheptadecanoyl-cardiolipin synthase | 2 Diisoheptadecanoylphosphatidylglycerol → Glycerol + Isoheptadecanoylcardiolipin (B. subtilis) | cytosol | - | - | -
rxn10226_c: isoheptadecanoyl-CDPdiacylglycerol-serine O-phosphatidyltransferase | L-Serine + CDP-1,2-diisoheptadecanoylglycerol → CMP + 2 H+ + Diisoheptadecanoylphosphatidylserine | cytosol | 2.7.8.8 | - | -
rxn10232_c: isoheptadecanoyl-phosphatidylserine decarboxylase | 2 H+ + Diisoheptadecanoylphosphatidylserine → CO2 + Diisoheptadecanoylphosphatidylethanolamine | cytosol | 4.1.1.65 | - | -
rxn10205_c: isoheptadecanoyl-glycerol-3-phosphate O-acyltransferase | Glycerol-3-phosphate + fa11coa → CoA + 1-isoheptadecanoyl-sn-glycerol 3-phosphate | cytosol | 2.3.1.15 | - | -
rxn05456_c: 14-methyl-pentadecanoyl-ACP:[acyl-carrier-protein] transferase | CoA + 2 H+ + 14-methyl-pentadecanoyl-ACP ⇌ fa6coa + ACP | cytosol | 2.3.1.0 | 1601_._16_._peg_._582 | -
rxn05383_c: 3-methylbutanoyl-CoA:[acyl-carrier-protein] transferase | Isovaleryl-CoA + ACP ⇌ CoA + H+ + isovaleryl-ACP | cytosol | 2.3.1.0 | 1601_._16_._peg_._582 | -
rxn05384_c: 3-methylbutanoyl-ACP:malonyl-[acyl-carrier-protein] C-acyltransferase (decarboxylating) | Malonyl-acyl-carrierprotein- + isovaleryl-ACP → CO2 + ACP + 5-methyl-3-oxo-hexanoyl-ACP | cytosol | 2.3.1.0 | (1601_._16_._peg_._584 or 1601_._16_._peg_._693) and 1601_._16_._peg_._580 | -
rxn05385_c: 5-methyl-3-oxo-hexanoyl-ACP:NADP+ oxidoreductase | NADPH + H+ + 5-methyl-3-oxo-hexanoyl-ACP → NADP + 5-methyl-3-hydroxy-hexanoyl-ACP | cytosol | 1.1.1.0 | - | -
rxn05386_c: 5-methyl-3-hydroxy-hexanoyl-ACP hydro-lyase | 5-methyl-3-hydroxy-hexanoyl-ACP → H2O + 5-methyl-trans-hex-2-enoyl-ACP | cytosol | 4.2.1.0 | - | -
rxn05439_c: 5-methyl-trans-hex-2-enoyl-ACP:NAD+ oxidoreductase (A-specific) | NADH + H+ + 5-methyl-trans-hex-2-enoyl-ACP → NAD + 5-methyl-hexanoyl-ACP | cytosol | 1.3.1.0 | 1601_._16_._peg_._574 | -
rxn05388_c: 5-methyl-hexanoyl-ACP:malonyl-[acyl-carrier-protein] C-acyltransferase (decarboxylating) | Malonyl-acyl-carrierprotein- + 5-methyl-hexanoyl-ACP → CO2 + ACP + 7-methyl-3-oxo-octanoyl-ACP | cytosol | 2.3.1.0 | (1601_._16_._peg_._584 or 1601_._16_._peg_._693) and 1601_._16_._peg_._580 | -
rxn05389_c: 7-methyl-3-oxo-octanoyl-ACP:NADP+ oxidoreductase | NADPH + H+ + 7-methyl-3-oxo-octanoyl-ACP → NADP + 7-methyl-3-hydroxy-octanoyl-ACP | cytosol | 1.1.1.0 | - | -
rxn05390_c: 7-methyl-3-hydroxy-octanoyl-ACP hydro-lyase | 7-methyl-3-hydroxy-octanoyl-ACP → H2O + 7-methyl-trans-oct-2-enoyl-ACP | cytosol | 4.2.1.0 | - | -
rxn05440_c: 7-methyl-trans-oct-2-enoyl-ACP:NAD+ oxidoreductase (A-specific) | NADH + H+ + 7-methyl-trans-oct-2-enoyl-ACP → NAD + 7-methyl-octanoyl-ACP | cytosol | 1.3.1.0 | 1601_._16_._peg_._574 | -
rxn05392_c: 7-methyl-octanoyl-ACP:malonyl-[acyl-carrier-protein] C-acyltransferase (decarboxylating) | Malonyl-acyl-carrierprotein- + 7-methyl-octanoyl-ACP → CO2 + ACP + 9-methyl-3-oxo-decanoyl-ACP | cytosol | 2.3.1.0 | (1601_._16_._peg_._584 or 1601_._16_._peg_._693) and 1601_._16_._peg_._580 | -
rxn05393_c: 9-methyl-3-oxo-decanoyl-ACP:NADP+ oxidoreductase | NADPH + H+ + 9-methyl-3-oxo-decanoyl-ACP → NADP + 9-methyl-3-hydroxy-decanoyl-ACP | cytosol | 1.1.1.0 | - | -
rxn05394_c: 9-methyl-3-hydroxy-decanoyl-ACP hydro-lyase | 9-methyl-3-hydroxy-decanoyl-ACP → H2O + 9-methyl-trans-dec-2-enoyl-ACP | cytosol | 4.2.1.0 | - | -
rxn05441_c: 9-methyl-trans-dec-2-enoyl-ACP:NAD+ oxidoreductase (A-specific) | NADH + H+ + 9-methyl-trans-dec-2-enoyl-ACP → NAD + 9-methyl-decanoyl-ACP | cytosol | 1.3.1.0 | 1601_._16_._peg_._574 | -
rxn05396_c: 9-methyl-decanoyl-ACP:malonyl-[acyl-carrier-protein] C-acyltransferase (decarboxylating) | Malonyl-acyl-carrierprotein- + 9-methyl-decanoyl-ACP → CO2 + ACP + 11-methyl-3-oxo-dodecanoyl-ACP | cytosol | 2.3.1.0 | (1601_._16_._peg_._584 or 1601_._16_._peg_._693) and 1601_._16_._peg_._580 | -
rxn05397_c: 11-methyl-3-oxo-dodecanoyl-ACP:NADP+ oxidoreductase | NADPH + H+ + 11-methyl-3-oxo-dodecanoyl-ACP → NADP + 11-methyl-3-hydroxy-dodecanoyl-ACP | cytosol | 1.1.1.0 | - | -
rxn05398_c: 11-methyl-3-hydroxy-dodecanoyl-ACP hydro-lyase | 11-methyl-3-hydroxy-dodecanoyl-ACP → H2O + 11-methyl-trans-dodec-2-enoyl-ACP | cytosol | 4.2.1.0 | - | -
rxn05442_c: 11-methyl-trans-dodec-2-enoyl-ACP:NAD+ oxidoreductase (A-specific) | NADH + H+ + 11-methyl-trans-dodec-2-enoyl-ACP → NAD + 11-methyl-dodecanoyl-ACP | cytosol | 1.3.1.0 | 1601_._16_._peg_._574 | -
rxn05400_c: 11-methyl-dodecanoyl-ACP:malonyl-[acyl-carrier-protein] C-acyltransferase (decarboxylating) | Malonyl-acyl-carrierprotein- + 11-methyl-dodecanoyl-ACP → CO2 + ACP + 13-methyl-3-oxo-tetra-decanoyl-ACP | cytosol | 2.3.1.0 | (1601_._16_._peg_._584 or 1601_._16_._peg_._693) and 1601_._16_._peg_._580 | -
rxn05401_c: 13-methyl-3-oxo-tetra-decanoyl-ACP:NADP+ oxidoreductase | NADPH + H+ + 13-methyl-3-oxo-tetra-decanoyl-ACP → NADP + 13-methyl-3-hydroxy-tetra-decanoyl-ACP | cytosol | 1.1.1.0 | - | -
rxn05402_c: 13-methyl-3-hydroxy-tetra-decanoyl-ACP hydro-lyase | 13-methyl-3-hydroxy-tetra-decanoyl-ACP → H2O + 13-methyl-trans-tetra-dec-2-enoyl-ACP | cytosol | 4.2.1.0 | - | -
rxn05443_c: 13-methyl-trans-tetra-dec-2-enoyl-ACP:NAD+ oxidoreductase (A-specific) | NADH + H+ + 13-methyl-trans-tetra-dec-2-enoyl-ACP → NAD + 13-methyl-tetra-decanoyl-ACP | cytosol | 1.3.1.0 | 1601_._16_._peg_._574 | -
rxn05404_c: 13-methyl-tetra-decanoyl-ACP:malonyl-[acyl-carrier-protein] C-acyltransferase (decarboxylating) | Malonyl-acyl-carrierprotein- + 13-methyl-tetra-decanoyl-ACP → CO2 + ACP + 15-methyl-3-oxo-hexa-decanoyl-ACP | cytosol | 2.3.1.0 | (1601_._16_._peg_._584 or 1601_._16_._peg_._693) and 1601_._16_._peg_._580 | -
rxn05405_c: 15-methyl-3-oxo-hexa-decanoyl-ACP:NADP+ oxidoreductase | NADPH + H+ + 15-methyl-3-oxo-hexa-decanoyl-ACP → NADP + 15-methyl-3-hydroxy-hexa-decanoyl-ACP | cytosol | 1.1.1.0 | - | -
rxn05406_c: 15-methyl-3-hydroxy-hexa-decanoyl-ACP hydro-lyase | 15-methyl-3-hydroxy-hexa-decanoyl-ACP → H2O + 15-methyl-trans-hexa-dec-2-enoyl-ACP | cytosol | 4.2.1.0 | - | -
rxn05444_c: 15-methyl-trans-hexa-dec-2-enoyl-ACP:NAD+ oxidoreductase (A-specific) | NADH + H+ + 15-methyl-trans-hexa-dec-2-enoyl-ACP → NAD + 15-methyl-hexa-decanoyl-ACP | cytosol | 1.3.1.0 | 1601_._16_._peg_._574 | -
rxn05360_c: 4-methyl-3-oxo-hexanoyl-ACP:NADP+ oxidoreductase | NADPH + H+ + 4-methyl-3-oxo-hexanoyl-ACP → NADP + 4-methyl-3-hydroxy-hexanoyl-ACP | cytosol | 1.1.1.0 | - | -
rxn05361_c: 4-methyl-3-hydroxy-hexanoyl-ACP hydro-lyase | 4-methyl-3-hydroxy-hexanoyl-ACP → H2O + 4-methyl-trans-hex-2-enoyl-ACP | cytosol | 4.2.1.0 | - | -
rxn05433_c: 4-methyl-trans-hex-2-enoyl-ACP:NAD+ oxidoreductase (A-specific) | NADH + H+ + 4-methyl-trans-hex-2-enoyl-ACP → NAD + 4-methyl-hexanoyl-ACP | cytosol | 1.3.1.0 | 1601_._16_._peg_._574 | -
rxn05363_c: 4-methyl-hexanoyl-ACP:malonyl-[acyl-carrier-protein] C-acyltransferase (decarboxylating) | Malonyl-acyl-carrierprotein- + 4-methyl-hexanoyl-ACP → CO2 + ACP + 6-methyl-3-oxo-octanoyl-ACP | cytosol | 2.3.1.0 | (1601_._16_._peg_._584 or 1601_._16_._peg_._693) and 1601_._16_._peg_._580 | -
rxn05364_c: 6-methyl-3-oxo-octanoyl-ACP:NADP+ oxidoreductase | NADPH + H+ + 6-methyl-3-oxo-octanoyl-ACP → NADP + 6-methyl-3-hydroxy-octanoyl-ACP | cytosol | 1.1.1.0 | - | -
rxn05365_c: 6-methyl-3-hydroxy-octanoyl-ACP hydro-lyase | 6-methyl-3-hydroxy-octanoyl-ACP → H2O + 6-methyl-trans-oct-2-enoyl-ACP | cytosol | 4.2.1.0 | - | -
rxn05434_c: 6-methyl-trans-oct-2-enoyl-ACP:NAD+ oxidoreductase (A-specific) | NADH + H+ + 6-methyl-trans-oct-2-enoyl-ACP → NAD + 6-methyl-octanoyl-ACP | cytosol | 1.3.1.0 | 1601_._16_._peg_._574 | -
rxn05367_c: 6-methyl-octanoyl-ACP:malonyl-[acyl-carrier-protein] C-acyltransferase (decarboxylating) | Malonyl-acyl-carrierprotein- + 6-methyl-octanoyl-ACP → CO2 + ACP + 8-methyl-3-oxo-decanoyl-ACP | cytosol | 2.3.1.0 | (1601_._16_._peg_._584 or 1601_._16_._peg_._693) and 1601_._16_._peg_._580 | -
rxn05368_c: 8-methyl-3-oxo-decanoyl-ACP:NADP+ oxidoreductase | NADPH + H+ + 8-methyl-3-oxo-decanoyl-ACP → NADP + 8-methyl-3-hydroxy-decanoyl-ACP | cytosol | 1.1.1.0 | - | -
rxn05369_c: 8-methyl-3-hydroxy-decanoyl-ACP hydro-lyase | 8-methyl-3-hydroxy-decanoyl-ACP → H2O + 8-methyl-trans-dec-2-enoyl-ACP | cytosol | 4.2.1.0 | - | -
rxn05435_c: 8-methyl-trans-dec-2-enoyl-ACP:NAD+ oxidoreductase (A-specific) | NADH + H+ + 8-methyl-trans-dec-2-enoyl-ACP → NAD + 8-methyl-decanoyl-ACP | cytosol | 1.3.1.0 | 1601_._16_._peg_._574 | -
rxn05371_c: 8-methyl-decanoyl-ACP:malonyl-[acyl-carrier-protein] C-acyltransferase (decarboxylating) | Malonyl-acyl-carrierprotein- + 8-methyl-decanoyl-ACP → CO2 + ACP + 10-methyl-3-oxo-dodecanoyl-ACP | cytosol | 2.3.1.0 | (1601_._16_._peg_._584 or 1601_._16_._peg_._693) and 1601_._16_._peg_._580 | -
rxn05372_c: 10-methyl-3-oxo-dodecanoyl-ACP:NADP+ oxidoreductase | NADPH + H+ + 10-methyl-3-oxo-dodecanoyl-ACP → NADP + 10-methyl-3-hydroxy-dodecanoyl-ACP | cytosol | 1.1.1.0 | - | -
rxn05373_c: 10-methyl-3-hydroxy-dodecanoyl-ACP hydro-lyase | 10-methyl-3-hydroxy-dodecanoyl-ACP → H2O + 10-methyl-trans-dodec-2-enoyl-ACP | cytosol | 4.2.1.0 | - | -
rxn05436_c: 10-methyl-trans-dodec-2-enoyl-ACP:NAD+ oxidoreductase (A-specific) | NADH + H+ + 10-methyl-trans-dodec-2-enoyl-ACP → NAD + 10-methyl-dodecanoyl-ACP | cytosol | 1.3.1.0 | 1601_._16_._peg_._574 | -
rxn05375_c: 10-methyl-dodecanoyl-ACP:malonyl-[acyl-carrier-protein] C-acyltransferase (decarboxylating) | Malonyl-acyl-carrierprotein- + 10-methyl-dodecanoyl-ACP → CO2 + ACP + 12-methyl-3-oxo-tetra-decanoyl-ACP | cytosol | 2.3.1.0 | (1601_._16_._peg_._584 or 1601_._16_._peg_._693) and 1601_._16_._peg_._580 | -
rxn05376_c: 12-methyl-3-oxo-tetra-decanoyl-ACP:NADP+ oxidoreductase | NADPH + H+ + 12-methyl-3-oxo-tetra-decanoyl-ACP → NADP + 12-methyl-3-hydroxy-tetra-decanoyl-ACP | cytosol | 1.1.1.0 | - | -
rxn05377_c: 12-methyl-3-hydroxy-tetra-decanoyl-ACP hydro-lyase | 12-methyl-3-hydroxy-tetra-decanoyl-ACP → H2O + 12-methyl-trans-tetra-dec-2-enoyl-ACP | cytosol | 4.2.1.0 | - | -
rxn05437_c: 12-methyl-trans-tetra-dec-2-enoyl-ACP:NAD+ oxidoreductase (A-specific) | NADH + H+ + 12-methyl-trans-tetra-dec-2-enoyl-ACP → NAD + 12-methyl-tetra-decanoyl-ACP | cytosol | 1.3.1.0 | 1601_._16_._peg_._574 | -
rxn05379_c: 12-methyl-tetra-decanoyl-ACP:malonyl-[acyl-carrier-protein] C-acyltransferase (decarboxylating) | Malonyl-acyl-carrierprotein- + 12-methyl-tetra-decanoyl-ACP → CO2 + ACP + 14-methyl-3-oxo-hexa-decanoyl-ACP | cytosol | 2.3.1.0 | (1601_._16_._peg_._584 or 1601_._16_._peg_._693) and 1601_._16_._peg_._580 | -
rxn05380_c: 14-methyl-3-oxo-hexa-decanoyl-ACP:NADP+ oxidoreductase | NADPH + H+ + 14-methyl-3-oxo-hexa-decanoyl-ACP → NADP + 14-methyl-3-hydroxy-hexa-decanoyl-ACP | cytosol | 1.1.1.0 | - | -
rxn05381_c: 14-methyl-3-hydroxy-hexa-decanoyl-ACP hydro-lyase | 14-methyl-3-hydroxy-hexa-decanoyl-ACP → H2O + 14-methyl-trans-hexa-dec-2-enoyl-ACP | cytosol | 4.2.1.0 | - | -
rxn05438_c: 14-methyl-trans-hexa-dec-2-enoyl-ACP:NAD+ oxidoreductase (A-specific) | NADH + H+ + 14-methyl-trans-hexa-dec-2-enoyl-ACP → NAD + 14-methyl-hexa-decanoyl-ACP | cytosol | 1.3.1.0 | 1601_._16_._peg_._574 | -
rxn13783_c: DNA replication | → DNA replication | cytosol | - | 1601_._16_._peg_._1221 and 1601_._16_._peg_._125 and 1601_._16_._peg_._126 and 1601_._16_._peg_._1272 and 1601_._16_._peg_._1287 and 1601_._16_._peg_._129 and 1601_._16_._peg_._130 and 1601_._16_._peg_._132 and 1601_._16_._peg_._1478 and 1601_._16_._peg_._1479 and 1601_._16_._peg_._1497 and 1601_._16_._peg_._1549 and 1601_._16_._peg_._2038 and 1601_._16_._peg_._2205 and 1601_._16_._peg_._2214 and 1601_._16_._peg_._2215 and 1601_._16_._peg_._353 and 1601_._16_._peg_._932 and 1601_._16_._peg_._938 | -
rxn02898_c: O-Succinylbenzoyl-CoA 1,4-dihydroxy-2-naphthoate-lyase | Succinylbenzoyl-CoA → CoA + 1-4-Dihydroxy-2-naphthoate | cytosol | 4.1.3.36 | 1601_._16_._peg_._2065 | -
rxn00771_c: ATP:D-ribose-5-phosphate 1-phosphotransferase | ATP + H+ + ribose-5-phosphate ⇌ ADP + Ribose 1,5-bisphosphate | cytosol | 2.7.1.18 | 1601_._16_._peg_._150 | -
rxn03463_c: rxn03463 | CMP-N-acetylneuraminate + GT1a ⇌ CMP + H+ + GQ1 | cytosol | 2.4.99.8 | 1601_._16_._peg_._1579 | -
rxn00816_c: Lactose galactohydrolase | H2O + LACT ⇌ D-Glucose + Galactose | cytosol | 3.2.1.108, 3.2.1.23 | 1601_._16_._peg_._176 or 1601_._16_._peg_._176 | -
rxn08934_c: Maltodextrin glucosidase (maltopentaose) | H2O + Maltopentaose ⇌ D-Glucose + Maltotetraose | cytosol | - | 1601_._16_._peg_._316 | -
rxn08935_c: Maltodextrin glucosidase (maltohexaose) | H2O + Maltohexaose ⇌ D-Glucose + Maltopentaose | cytosol | - | 1601_._16_._peg_._316 | -
rxn08933_c: Maltodextrin glucosidase (maltotetraose) | H2O + Maltotetraose ⇌ D-Glucose + Amylotriose | cytosol | - | 1601_._16_._peg_._316 | -
rxn00223_c: D-glucose aldose-ketose-isomerase | D-Glucose ⇌ D-Fructose | cytosol | 5.3.1.5 | 1601_._16_._peg_._1195 | -
rxn00547_c: ATP:D-fructose 6-phosphotransferase | ATP + D-Fructose ⇌ ADP + H+ + D-fructose-6-phosphate | cytosol | 2.7.1.1, 2.7.1.4 | 1601_._16_._peg_._1781 | -
rxn00557_c: ITP:D-fructose-6-phosphate 1-phosphotransferase | ITP + D-fructose-6-phosphate ⇌ H+ + IDP + D-fructose-1,6-bisphosphate | cytosol | 2.7.1.11 | 1601_._16_._peg_._744 or 1601_._16_._peg_._830 | -
rxn00556_c: UTP:D-fructose-6-phosphate 1-phosphotransferase | UTP + D-fructose-6-phosphate ⇌ UDP + H+ + D-fructose-1,6-bisphosphate | cytosol | 2.7.1.11 | 1601_._16_._peg_._744 or 1601_._16_._peg_._830 | -
rxn04043_c: ADP:D-fructose-6-phosphate 1-phosphotransferase | ADP + D-fructose-6-phosphate ⇌ AMP + 2 H+ + D-fructose-1,6-bisphosphate | cytosol | 2.7.1.146 | 1601_._16_._peg_._2238 or 1601_._16_._peg_._854 | -
rxn00554_c: CTP:D-fructose-6-phosphate 1-phosphotransferase | CTP + D-fructose-6-phosphate ⇌ H+ + CDP + D-fructose-1,6-bisphosphate | cytosol | 2.7.1.11 | 1601_._16_._peg_._744 or 1601_._16_._peg_._830 | -
rxn00546_c: D-Mannitol-1-phosphate:NAD+ 5-oxidoreductase | NAD + D-mannitol-1-phosphate ⇌ NADH + H+ + D-fructose-6-phosphate | cytosol | 1.1.1.17 | 1601_._16_._peg_._787 or 1601_._16_._peg_._787 | -
rxn00559_c: D-mannose-6-phosphate aldose-ketose-isomerase | D-mannose-6-phosphate ⇌ D-fructose-6-phosphate | cytosol | 5.3.1.8 | 1601_._16_._peg_._145 | -
rxn00558_c: D-glucose-6-phosphate aldose-ketose-isomerase | D-glucose-6-phosphate ⇌ D-fructose-6-phosphate | cytosol | 5.3.1.9 | 1601_._16_._peg_._1195 | -
rxn00550_c: beta-D-fructose-2,6-bisphosphate 2-phosphohydrolase | H2O + D-Fructose 2,6-bisphosphate ⇌ Phosphate + 2 H+ + D-fructose-6-phosphate | cytosol | 3.1.3.46 | 1601_._16_._peg_._727 | -
rxn08936_c: Maltodextrin glucosidase (maltoheptaose) | H2O + Maltoheptaose ⇌ D-Glucose + Maltohexaose | cytosol | - | 1601_._16_._peg_._316 | -
rxn03462_c: Gal-beta1->3GalNAc-beta1->4Gal-beta1->4Glc-beta1->1'Cer galactohydrolase | H2O + GA1 ⇌ Galactose + GA2 | cytosol | 3.2.1.23 | 1601_._16_._peg_._176 | -
rxn05814_c: ATP:nucleoside-phosphate phosphotransferase | ATP + Nucleoside phosphate ⇌ ADP + NDP | cytosol | 2.7.4.4 | 1601_._16_._peg_._1290 | -
rxn10317_c: myristoyl-lipoteichoic acid synthesis (n=24), unlinked, D-alanine substituted | 24 ATP + 24 D-Alanine + Myristoyllipoteichoic acid (n=24), linked, unsubstituted → 24 PPi + 24 AMP + 50 H+ + Myristoyllipoteichoic acid (n=24), linked, D-alanine substituted | cytosol | - | 1601_._16_._peg_._2088 | -
rxn08296_c: diacylglycerol kinase (n-C14:1) | ATP + 1,2-Diacyl-sn-glycerol ditetradec-7-enoyl ⇌ ADP + 1,2-ditetradec-7-enoyl-sn-glycerol 3-phosphate | cytosol | 2.7.1.107 | 1601_._16_._peg_._969 | -
rxn08308_c: CDP-diacylglycerol synthetase (n-C14:1) | CTP + 1,2-ditetradec-7-enoyl-sn-glycerol 3-phosphate ⇌ PPi + H+ + CDP-1,2-ditetradec-7-enoylglycerol | cytosol | 2.7.7.41 | 1601_._16_._peg_._631 | -
rxn09110_c: Phosphatidylglycerol synthase (n-C14:1) | Glycerol-3-phosphate + CDP-1,2-ditetradec-7-enoylglycerol ⇌ CMP + Phosphatidylglycerophosphate ditetradec-7-enoyl | cytosol | 2.7.8.5 | 1601_._16_._peg_._2097 | -
rxn05733_c: O3-acetyl-L-serine:thiosulfate 2-amino-2-carboxyethyltransferase (reducing, L-cysteine-forming) | H2S2O3 + O-Acetyl-L-serine + trdrd → Acetate + H+ + Sulfite + L-Cysteine + trdox | cytosol | 2.5.1.47, 2.5.1.49 | 1601_._16_._peg_._523 | -
rxn08971_c: NADH dehydrogenase (menaquinone-8 & 0 protons) | NADH + H+ + Menaquinone 8 → NAD + Menaquinol 8 | cytosol | 1.6.5.3 | 1601_._16_._peg_._1788 or 1601_._16_._peg_._1898 or 1601_._16_._peg_._2073 | -